Pathway: Biosynthesis of cofactors - Brucella abortus bv. 1 9-941 (part 2 of 2)
KEGG pathway bmb01240
Organism: Brucella abortus bv. 1 9-941 (Prokaryotes > Bacteria > Alphaproteobacteria > Brucella)
The steps and any description are KEGG's general ones. This genome's genes are matched to them by orthology.

Pimeloyl-ACP biosynthesis, BioC-BioH pathway, malonyl-ACP => pimeloyl-ACP (module M00572, partly present)
(3) 3-Ketoglutaryl-[acp] methyl ester => 3-Hydroxyglutaryl-[acp] methyl ester. 3-Ketoglutaryl-[acp] methyl ester + NADPH + H+ <=> 3-Hydroxyglutaryl-[acp] methyl ester + NADP+ (R10116, EC 1.1.1.100). Catalysed by 3-oxoacyl-[acyl-carrier protein] reductase: fabG (BruAb1_0480), BruAb2_0030, BruAb2_0455, BruAb2_0805, BruAb2_0953.
(4) 3-Hydroxyglutaryl-[acp] methyl ester => Enoylglutaryl-[acp] methyl ester. 3-Hydroxyglutaryl-[acp] methyl ester <=> Enoylglutaryl-[acp] methyl ester + H2O (R10117, EC 4.2.1.59). Catalysed by 3-hydroxyacyl-[acyl-carrier-protein] dehydratase: fabZ (BruAb1_1158).
(5) Enoylglutaryl-[acp] methyl ester => Glutaryl-[acp] methyl ester. Enoylglutaryl-[acp] methyl ester + NADPH + H+ <=> Glutaryl-[acp] methyl ester + NADP+ (R10118, EC 1.3.1.10). Catalysed by enoyl-[acyl-carrier protein] reductase I: fabI-1 (BruAb1_0443), fabI-2 (BruAb1_2144).
(6) Glutaryl-[acp] methyl ester => 3-Ketopimeloyl-[acp] methyl ester. Glutaryl-[acp] methyl ester + Malonyl-[acyl-carrier protein] <=> 3-Ketopimeloyl-[acp] methyl ester + CO2 + Acyl-carrier protein (R10119, EC 2.3.1.179, 2.3.1.41). Catalysed by 3-oxoacyl-[acyl-carrier-protein] synthase I: fabB; 3-oxoacyl-[acyl-carrier-protein] synthase II: fabF, BruAb1_0865, BruAb1_0866.
(7) 3-Ketopimeloyl-[acp] methyl ester => 3-Hydroxypimeloyl-[acp] methyl ester. 3-Ketopimeloyl-[acp] methyl ester + NADPH + H+ <=> 3-Hydroxypimeloyl-[acp] methyl ester + NADP+ (R10120, EC 1.1.1.100). Catalysed by 3-oxoacyl-[acyl-carrier protein] reductase: fabG, BruAb2_0030, BruAb2_0455, BruAb2_0805, BruAb2_0953.
(8) 3-Hydroxypimeloyl-[acp] methyl ester => Enoylpimeloyl-[acp] methyl ester. 3-Hydroxypimeloyl-[acp] methyl ester <=> Enoylpimeloyl-[acp] methyl ester + H2O (R10121, EC 4.2.1.59). Catalysed by 3-hydroxyacyl-[acyl-carrier-protein] dehydratase: fabZ.
(9) Enoylpimeloyl-[acp] methyl ester => Pimeloyl-[acyl-carrier protein] methyl ester. Enoylpimeloyl-[acp] methyl ester + NADPH + H+ <=> Pimeloyl-[acyl-carrier protein] methyl ester + NADP+ (R10122, EC 1.3.1.10). Catalysed by enoyl-[acyl-carrier protein] reductase I: fabI-1, fabI-2.
(10) Pimeloyl-[acyl-carrier protein] methyl ester => Pimeloyl-[acyl-carrier protein]. Reaction R09725. No gene is listed for this step.

De novo pyrimidine biosynthesis, glutamine (+ PRPP) => UMP (module M00051, partly present)
(1) L-Glutamine => Carbamoyl phosphate. 2 ATP + L-Glutamine + HCO3- + H2O <=> 2 ADP + Orthophosphate + L-Glutamate + Carbamoyl phosphate (R00575, EC 6.3.5.5). Catalysed by carbamoyl-phosphate synthase large subunit: carB (BruAb1_1482); carbamoyl-phosphate synthase small subunit: carA (BruAb1_1478).
(2) Carbamoyl phosphate => N-Carbamoyl-L-aspartate. Carbamoyl phosphate + L-Aspartate <=> Orthophosphate + N-Carbamoyl-L-aspartate (R01397, EC 2.1.3.2). Catalysed by aspartate carbamoyltransferase catalytic subunit: pyrB (BruAb2_0625).
(3) N-Carbamoyl-L-aspartate => (S)-Dihydroorotate. (S)-Dihydroorotate + H2O <=> N-Carbamoyl-L-aspartate (R01993, EC 3.5.2.3). Catalysed by dihydroorotase: pyrC-1 (BruAb1_0685), pyrC-2 (BruAb2_0624).
(4) (S)-Dihydroorotate => Orotate. (S)-Dihydroorotate + Quinone <=> Orotate + Hydroquinone (R01868, EC 1.3.5.2). Catalysed by dihydroorotate dehydrogenase: pyrD (BruAb1_0337).
(5) Orotate + 5-Phospho-alpha-D-ribose 1-diphosphate => Orotidine 5'-phosphate. Orotidine 5'-phosphate + Diphosphate <=> Orotate + 5-Phospho-alpha-D-ribose 1-diphosphate (R01870, EC 2.4.2.10). Catalysed by orotate phosphoribosyltransferase: pyrE (BruAb1_0670).
(6) Orotidine 5'-phosphate => UMP. Orotidine 5'-phosphate <=> UMP + CO2 (R00965, EC 4.1.1.23). Catalysed by orotidine-5'-phosphate decarboxylase: pyrF (BruAb1_2103).

Pyridoxal phosphate biosynthesis, erythrose-4P => pyridoxal-P (module M00124, partly present)
(1) D-Erythrose 4-phosphate <=> 4-Phospho-D-erythronate. Reaction R01825. No gene is listed for this step.
(2) 4-Phospho-D-erythronate <=> 2-Oxo-3-hydroxy-4-phosphobutanoate. Reaction R04210. No gene is listed for this step.
(3) 2-Oxo-3-hydroxy-4-phosphobutanoate <=> O-Phospho-4-hydroxy-L-threonine. O-Phospho-4-hydroxy-L-threonine + 2-Oxoglutarate <=> 2-Oxo-3-hydroxy-4-phosphobutanoate + L-Glutamate (R05085, EC 2.6.1.52). Catalysed by phosphoserine aminotransferase: serC (BruAb1_1672).
(4) O-Phospho-4-hydroxy-L-threonine => 2-Amino-3-oxo-4-phosphonooxybutyrate. O-Phospho-4-hydroxy-L-threonine + NAD+ <=> 2-Amino-3-oxo-4-phosphonooxybutyrate + NADH + H+ (R05681, EC 1.1.1.262). Catalysed by 4-hydroxythreonine-4-phosphate dehydrogenase: pdxA (BruAb1_0702).
(5) 2-Amino-3-oxo-4-phosphonooxybutyrate => 3-Amino-2-oxopropyl phosphate. 2-Amino-3-oxo-4-phosphonooxybutyrate <=> 3-Amino-2-oxopropyl phosphate + CO2 (R07406, EC 1.1.1.262). Catalysed by 4-hydroxythreonine-4-phosphate dehydrogenase: pdxA.
(6) 3-Amino-2-oxopropyl phosphate => Pyridoxine phosphate. 3-Amino-2-oxopropyl phosphate + 1-Deoxy-D-xylulose 5-phosphate <=> Pyridoxine phosphate + Orthophosphate + 2 H2O (R05838, EC 2.6.99.2). Catalysed by pyridoxine 5-phosphate synthase: BruAb1_1381.
(7) Pyridoxine phosphate => Pyridoxal phosphate. Pyridoxine phosphate + Oxygen <=> Hydrogen peroxide + Pyridoxal phosphate (R00278, EC 1.4.3.5). Catalysed by pyridoxamine 5'-phosphate oxidase: pdxH (BruAb1_0439).

Ubiquinone biosynthesis, O2-independent, prokaryotes, chorismate (+ polyprenyl-PP) => ubiquinol (module M00989, partly present)
(1) Chorismate <=> 4-Hydroxybenzoate. Reaction R01302. No gene is listed for this step.
(2) 4-Hydroxybenzoate + all-trans-Polyprenyl diphosphate => 4-Hydroxy-3-polyprenylbenzoate. all-trans-Polyprenyl diphosphate + 4-Hydroxybenzoate <=> 4-Hydroxy-3-polyprenylbenzoate + Diphosphate (R05000, EC 2.5.1.39). Catalysed by 4-hydroxybenzoate polyprenyltransferase: ubiA (BruAb1_0438).
(3) 4-Hydroxy-3-polyprenylbenzoate => 2-Polyprenylphenol. 2-Polyprenylphenol + CO2 <=> 4-Hydroxy-3-polyprenylbenzoate (R04985, EC 4.1.1.98). Catalysed by flavin prenyltransferase: BruAb2_0888.
(4) 2-Polyprenylphenol => 2-Polyprenyl-6-hydroxyphenol. 2-Polyprenylphenol + Prephenate + Acceptor <=> 2-Polyprenyl-6-hydroxyphenol + Phenylpyruvate + CO2 + Reduced acceptor (R13439, EC 1.97.1.15). Catalysed by 2-(all-trans-polyprenyl)phenol 6-hydroxylase (prephenate) UbiU: BruAb2_0891; 2-(all-trans-polyprenyl)phenol 6-hydroxylase (prephenate) UbiV: BruAb2_0892.
(5) 2-Polyprenyl-6-hydroxyphenol => 2-Polyprenyl-6-methoxyphenol. Reaction R08769. No gene is listed for this step.
(6) 2-Polyprenyl-6-methoxyphenol => 2-Methoxy-6-all-trans-polyprenyl-1,4-benzoquinol. 2-Polyprenyl-6-methoxyphenol + Prephenate + Acceptor <=> 2-Methoxy-6-all-trans-polyprenyl-1,4-benzoquinol + Phenylpyruvate + CO2 + Reduced acceptor (R13440, EC 1.97.1.15). Catalysed by 2-(all-trans-polyprenyl)phenol 6-hydroxylase (prephenate) UbiU: BruAb2_0891; 2-(all-trans-polyprenyl)phenol 6-hydroxylase (prephenate) UbiV: BruAb2_0892.
(7) 2-Methoxy-6-all-trans-polyprenyl-1,4-benzoquinol => 5-Methoxy-2-methyl-3-(all-trans-polyprenyl)benzene-1,4-diol. S-Adenosyl-L-methionine + 2-Methoxy-6-all-trans-polyprenyl-1,4-benzoquinol <=> S-Adenosyl-L-homocysteine + 5-Methoxy-2-methyl-3-(all-trans-polyprenyl)benzene-1,4-diol (R09737, EC 2.1.1.201). Catalysed by demethylmenaquinone methyltransferase / 2-methoxy-6-polyprenyl-1,4-benzoquinol methylase: ubiE (BruAb2_1006).
(8) 5-Methoxy-2-methyl-3-(all-trans-polyprenyl)benzene-1,4-diol => 3-Demethylubiquinol. 5-Methoxy-2-methyl-3-(all-trans-polyprenyl)benzene-1,4-diol + Prephenate + Acceptor <=> 3-Demethylubiquinol + Phenylpyruvate + CO2 + Reduced acceptor (R13441, EC 1.97.1.15). Catalysed by 2-(all-trans-polyprenyl)phenol 6-hydroxylase (prephenate) UbiU: BruAb2_0891; 2-(all-trans-polyprenyl)phenol 6-hydroxylase (prephenate) UbiV: BruAb2_0892.
(9) 3-Demethylubiquinol => Ubiquinol. Reaction R12657. No gene is listed for this step.

C1-unit interconversion, prokaryotes (module M00140, partly present)
(1) Tetrahydrofolate => 5,10-Methylenetetrahydrofolate. 5,10-Methylenetetrahydrofolate + Glycine + H2O <=> Tetrahydrofolate + L-Serine (R00945, EC 2.1.2.1). Catalysed by glycine hydroxymethyltransferase: glyA (BruAb1_0781).
(2) 5,10-Methylenetetrahydrofolate <=> 5,10-Methenyltetrahydrofolate. 5,10-Methylenetetrahydrofolate + NADP+ <=> 5,10-Methenyltetrahydrofolate + NADPH (R01220, EC 1.5.1.5). Catalysed by methylenetetrahydrofolate dehydrogenase (NADP+) / methenyltetrahydrofolate cyclohydrolase: folD (BruAb2_0451).
(3) 5,10-Methenyltetrahydrofolate <=> 10-Formyltetrahydrofolate. 5,10-Methenyltetrahydrofolate + H2O <=> 10-Formyltetrahydrofolate + H+ (R01655, EC 3.5.4.9). Catalysed by methylenetetrahydrofolate dehydrogenase (NADP+) / methenyltetrahydrofolate cyclohydrolase: folD.
(4) 10-Formyltetrahydrofolate => Tetrahydrofolate. Reaction R00943. No gene is listed for this step.

Pantothenate biosynthesis, valine/L-aspartate => pantothenate (module M00119, partly present)
(1) L-Valine <=> 3-Methyl-2-oxobutanoic acid. L-Valine + 2-Oxoglutarate <=> 3-Methyl-2-oxobutanoic acid + L-Glutamate (R01214, EC 2.6.1.42). Catalysed by branched-chain amino acid aminotransferase: BruAb2_0559.
(2) 3-Methyl-2-oxobutanoic acid => 2-Dehydropantoate. 5,10-Methylenetetrahydrofolate + 3-Methyl-2-oxobutanoic acid + H2O <=> Tetrahydrofolate + 2-Dehydropantoate (R01226, EC 2.1.2.11). Catalysed by 3-methyl-2-oxobutanoate hydroxymethyltransferase: panB (BruAb1_0356).
(3) 2-Dehydropantoate => (R)-Pantoate. Reaction R02472. No gene is listed for this step.
(4) New starting compound: L-Aspartate => beta-Alanine. Reaction R00489. No gene is listed for this step.
(5) (R)-Pantoate + beta-Alanine => Pantothenate. ATP + (R)-Pantoate + beta-Alanine <=> AMP + Diphosphate + Pantothenate (R02473, EC 6.3.2.1). Catalysed by pantoate--beta-alanine ligase: panC (BruAb1_0355).

Further reactions
- 2,5-Diamino-6-(5-phospho-D-ribosylamino)pyrimidin-4(3H)-one => 5-Amino-6-(5'-phosphoribosylamino)uracil. 2,5-Diamino-6-(5-phospho-D-ribosylamino)pyrimidin-4(3H)-one + H2O <=> 5-Amino-6-(5'-phosphoribosylamino)uracil + Ammonia (R03459, EC 3.5.4.26). Catalysed by diaminohydroxyphosphoribosylaminopyrimidine deaminase / 5-amino-6-(5-phosphoribosylamino)uracil reductase: ribD (BruAb1_0783).
- 5-Amino-6-(5'-phosphoribosylamino)uracil => 5-Amino-6-(5'-phospho-D-ribitylamino)uracil. 5-Amino-6-(5'-phospho-D-ribitylamino)uracil + NADP+ <=> 5-Amino-6-(5'-phosphoribosylamino)uracil + NADPH + H+ (R03458, EC 1.1.1.193). Catalysed by diaminohydroxyphosphoribosylaminopyrimidine deaminase / 5-amino-6-(5-phosphoribosylamino)uracil reductase: ribD.
- 5-Amino-6-(1-D-ribitylamino)uracil + L-3,4-Dihydroxybutan-2-one 4-phosphate => 6,7-Dimethyl-8-(D-ribityl)lumazine. 5-Amino-6-(1-D-ribitylamino)uracil + L-3,4-Dihydroxybutan-2-one 4-phosphate <=> 6,7-Dimethyl-8-(D-ribityl)lumazine + 2 H2O + Orthophosphate (R04457, EC 2.5.1.78). Catalysed by 6,7-dimethyl-8-ribityllumazine synthase: ribH-1 (BruAb1_0785), ribH-2 (BruAb2_0535).
- 6,7-Dimethyl-8-(D-ribityl)lumazine => Riboflavin. 2 6,7-Dimethyl-8-(D-ribityl)lumazine <=> Riboflavin + 5-Amino-6-(1-D-ribitylamino)uracil (R00066, EC 2.5.1.9). Catalysed by riboflavin synthase: ribE (BruAb1_0784).
- Riboflavin => FMN. ATP + Riboflavin <=> ADP + FMN (R00549, EC 2.7.1.26). Catalysed by riboflavin kinase / FMN adenylyltransferase: ribF (BruAb2_0196).
- FMN => FAD. ATP + FMN <=> Diphosphate + FAD (R00161, EC 2.7.7.2). Catalysed by riboflavin kinase / FMN adenylyltransferase: ribF.
- 1-Deoxy-D-xylulose 5-phosphate + Iminoglycine + Thiocarboxy-[sulfur-carrier protein] => 2-[(2R,5Z)-2-Carboxy-4-methylthiazol-5(2H)-ylidene]ethyl phosphate. 1-Deoxy-D-xylulose 5-phosphate + Iminoglycine + Thiocarboxy-[sulfur-carrier protein] <=> 2-[(2R,5Z)-2-Carboxy-4-methylthiazol-5(2H)-ylidene]ethyl phosphate + Sulfur-carrier protein + 2 H2O (R10247, EC 2.8.1.10). Catalysed by thiazole synthase: thiG (BruAb1_0210).
- 4-Amino-2-methyl-5-(phosphooxymethyl)pyrimidine => 4-Amino-5-hydroxymethyl-2-methylpyrimidine diphosphate. ATP + 4-Amino-2-methyl-5-(phosphooxymethyl)pyrimidine <=> ADP + 4-Amino-5-hydroxymethyl-2-methylpyrimidine diphosphate (R04509, EC 2.7.4.7). Catalysed by hydroxymethylpyrimidine/phosphomethylpyrimidine kinase: thiD (BruAb1_0213).
- 4-Amino-5-hydroxymethyl-2-methylpyrimidine diphosphate + 2-(2-Carboxy-4-methylthiazol-5-yl)ethyl phosphate => Thiamin monophosphate. 4-Amino-5-hydroxymethyl-2-methylpyrimidine diphosphate + 2-(2-Carboxy-4-methylthiazol-5-yl)ethyl phosphate <=> Thiamin monophosphate + Diphosphate + CO2 (R10712, EC 2.5.1.3). Catalysed by thiamine-phosphate pyrophosphorylase: BruAb1_0209, BruAb1_1692.
- Demethylmenaquinol => Menaquinol. Demethylmenaquinol + S-Adenosyl-L-methionine <=> Menaquinol + S-Adenosyl-L-homocysteine (R09736, EC 2.1.1.163). Catalysed by demethylmenaquinone methyltransferase / 2-methoxy-6-polyprenyl-1,4-benzoquinol methylase: ubiE.
- 2-Polyprenyl-6-methoxyphenol => 2-Methoxy-6-all-trans-polyprenyl-1,4-benzoquinol. 2-Polyprenyl-6-methoxyphenol + Oxygen <=> 2-Methoxy-6-all-trans-polyprenyl-1,4-benzoquinol + H2O (R12658, EC 1.14.13.-). Catalysed by 2-octaprenyl-6-methoxyphenol hydroxylase: BruAb1_1875, ubiH (BruAb2_0651).
- Coproporphyrin III => Fe-coproporphyrin III. Fe-coproporphyrin III + 2 H+ <=> Coproporphyrin III + Fe2+ (R11329, EC 4.99.1.9). Catalysed by protoporphyrin/coproporphyrin ferrochelatase: hemH.
- Nicotinate D-ribonucleotide => Deamino-NAD+. ATP + Nicotinate D-ribonucleotide <=> Diphosphate + Deamino-NAD+ (R03005, EC 2.7.7.18). Catalysed by nicotinate-nucleotide adenylyltransferase: nadD (BruAb1_1821).
- Deamino-NAD+ => NAD+. ATP + Deamino-NAD+ + Ammonia <=> AMP + Diphosphate + NAD+ (R00189, EC 6.3.1.5). Catalysed by NAD+ synthase: nadE (BruAb1_1020).
- Glycine => Iminoglycine. Glycine + Oxygen <=> Iminoglycine + Hydrogen peroxide (R07463, EC 1.4.3.19). Catalysed by glycine oxidase: BruAb1_0212.
- Glycine => 5-Aminolevulinate. Succinyl-CoA + Glycine <=> 5-Aminolevulinate + CoA + CO2 (R00830, EC 2.3.1.37). Catalysed by 5-aminolevulinate synthase: hemA (BruAb1_0345).
- Sirohydrochlorin => Siroheme. Siroheme + 2 H+ <=> Fe2+ + Sirohydrochlorin (R02864, EC 4.99.1.4). Catalysed by uroporphyrin-III C-methyltransferase / precorrin-2 dehydrogenase / sirohydrochlorin ferrochelatase: cysG.
- D-Glucose 1-phosphate => UDP-glucose. UTP + D-Glucose 1-phosphate <=> Diphosphate + UDP-glucose (R00289, EC 2.7.7.9). Catalysed by UTP--glucose-1-phosphate uridylyltransferase: galU (BruAb2_0071).
- UDP-glucose => UDP-glucuronate. UDP-glucose + H2O + 2 NAD+ <=> UDP-glucuronate + 2 NADH + 2 H+ (R00286, EC 1.1.1.22). Catalysed by UDPglucose 6-dehydrogenase: ugd (BruAb2_0677).
- Thiamin monophosphate => Thiamine. Thiamin monophosphate + H2O <=> Thiamine + Orthophosphate (R02135, EC 3.1.3.1). Catalysed by alkaline phosphatase: phoA.
- Thiamine => Thiamin diphosphate. ATP + Thiamine <=> AMP + Thiamin diphosphate (R00619, EC 2.7.6.2). Catalysed by thiamine pyrophosphokinase: BruAb1_1741.
- 3-Aminopropanal => beta-Alanine. 3-Aminopropanal + NAD+ + H2O <=> beta-Alanine + NADH + H+ (R00904, EC 1.2.1.3). Catalysed by aldehyde dehydrogenase (NAD+): BruAb2_0555, BruAb2_0954.
- 8-Amino-7-(carboxyamino)nonanoate => Dethiobiotin. 8-Amino-7-(carboxyamino)nonanoate + ATP <=> Dethiobiotin + ADP + Orthophosphate (R12934, EC 6.3.3.3). Catalysed by dethiobiotin synthetase: bioD.
- Chorismate => 4-Amino-4-deoxychorismate. Chorismate + L-Glutamine <=> 4-Amino-4-deoxychorismate + L-Glutamate (R01716, EC 2.6.1.85). Catalysed by para-aminobenzoate synthetase component I: BruAb2_0080.
- 4-Amino-4-deoxychorismate => 4-Aminobenzoate. 4-Amino-4-deoxychorismate <=> 4-Aminobenzoate + Pyruvate (R05553, EC 4.1.3.38). Catalysed by 4-amino-4-deoxychorismate lyase: BruAb2_0079.
- Phylloquinone => Phylloquinol. Phylloquinone + NADH + H+ <=> Phylloquinol + NAD+ (R03816, EC 1.6.5.2). Catalysed by NAD(P)H dehydrogenase (quinone): wrbA (BruAb1_1054).
- Heme O => Heme A. Heme O + H2O + 2 Acceptor <=> Heme A + 2 Reduced acceptor (R07412, EC 1.17.99.9). Catalysed by heme a synthase: BruAb1_0801.
- GTP => 7,8-Dihydroneopterin 3'-triphosphate. GTP + H2O <=> 7,8-Dihydroneopterin 3'-triphosphate + Formate (R00424, EC 3.5.4.16). Catalysed by GTP cyclohydrolase IA: folE.
- 7,8-Dihydroneopterin 3'-triphosphate => 6-Pyruvoyltetrahydropterin. 7,8-Dihydroneopterin 3'-triphosphate <=> 6-Pyruvoyltetrahydropterin + Triphosphate (R04286, EC 4.2.3.12). Catalysed by 6-pyruvoyltetrahydropterin/6-carboxytetrahydropterin synthase: BruAb1_1949.
- 4-Methyl-5-(2-phosphooxyethyl)thiazole + 4-Amino-5-hydroxymethyl-2-methylpyrimidine diphosphate => Thiamin monophosphate. 4-Amino-5-hydroxymethyl-2-methylpyrimidine diphosphate + 4-Methyl-5-(2-phosphooxyethyl)thiazole <=> Diphosphate + Thiamin monophosphate (R03223, EC 2.5.1.3). Catalysed by thiamine-phosphate pyrophosphorylase: BruAb1_0209, BruAb1_1692.
- Menaquinone => Menaquinol. Menaquinone + H+ + NADH <=> Menaquinol + NAD+ (R02964, EC 1.6.5.2). Catalysed by NAD(P)H dehydrogenase (quinone): wrbA.
- NAD+ => NADP+. ATP + NAD+ <=> ADP + NADP+ (R00104, EC 2.7.1.23). Catalysed by NAD+ kinase: BruAb1_0946.
- Dihydrofolate <=> Folate. Dihydrofolate + NAD+ <=> Folate + NADH + H+ (R02235, EC 1.5.1.3). Catalysed by dihydrofolate reductase: folA.
- Folate => Tetrahydrofolate. Tetrahydrofolate + 2 NAD+ <=> Folate + 2 NADH + 2 H+ (R00937, EC 1.5.1.3). Catalysed by dihydrofolate reductase: folA.
- Tetrahydrofolate <=> THF-L-glutamate. ATP + Tetrahydrofolate + L-Glutamate <=> ADP + Orthophosphate + THF-L-glutamate (R00942, EC 6.3.2.17). Catalysed by dihydrofolate synthase / folylpolyglutamate synthase: folC.
- Folate => Tetrahydrofolate. Tetrahydrofolate + 2 NADP+ <=> Folate + 2 NADPH + 2 H+ (R00940, EC 1.5.1.3). Catalysed by dihydrofolate reductase: folA.
- Dihydrofolate <=> Folate. Dihydrofolate + NADP+ <=> Folate + NADPH + H+ (R02236, EC 1.5.1.3). Catalysed by dihydrofolate reductase: folA.
- Thiamine => 5-(2-Hydroxyethyl)-4-methylthiazole + 4-Amino-5-hydroxymethyl-2-methylpyrimidine. Thiamine + H2O <=> 4-Amino-5-hydroxymethyl-2-methylpyrimidine + 5-(2-Hydroxyethyl)-4-methylthiazole + H+ (R02133, EC 3.5.99.2). Catalysed by thiaminase (transcriptional activator TenA): BruAb1_0207.
- 4-Amino-5-hydroxymethyl-2-methylpyrimidine => 4-Amino-2-methyl-5-(phosphooxymethyl)pyrimidine. ATP + 4-Amino-5-hydroxymethyl-2-methylpyrimidine <=> ADP + 4-Amino-2-methyl-5-(phosphooxymethyl)pyrimidine (R03471, EC 2.7.1.49). Catalysed by hydroxymethylpyrimidine/phosphomethylpyrimidine kinase: thiD.
- Enzyme N6-(dihydrolipoyl)lysine <=> Enzyme N6-(lipoyl)lysine. Enzyme N6-(dihydrolipoyl)lysine + NAD+ <=> Enzyme N6-(lipoyl)lysine + NADH + H+ (R07618, EC 1.8.1.4). Catalysed by dihydrolipoyl dehydrogenase: lpdA-1 (BruAb1_1132), lpdA-2 (BruAb1_1894), lpdA-3 (BruAb2_0697).
- Pyridoxal <=> Pyridoxal phosphate. ATP + Pyridoxal <=> ADP + Pyridoxal phosphate (R00174, EC 2.7.1.35). Catalysed by pyridoxine kinase: BruAb1_1809.
- L-Methionine => S-Adenosyl-L-methionine. Orthophosphate + Diphosphate + S-Adenosyl-L-methionine <=> ATP + L-Methionine + H2O (R00177, EC 2.5.1.6). Catalysed by S-adenosylmethionine synthetase: metK (BruAb1_2133).
- Nicotinamide => Nicotinate. Nicotinamide + H2O <=> Nicotinate + Ammonia (R01268, EC 3.5.1.19). Catalysed by nicotinamidase/pyrazinamidase: pncA (BruAb1_1459).
- Nicotinate => Nicotinate D-ribonucleotide. Nicotinate D-ribonucleotide + Diphosphate + ADP + Orthophosphate <=> Nicotinate + 5-Phospho-alpha-D-ribose 1-diphosphate + ATP + H2O + H+ (R01724, EC 6.3.4.21). Catalysed by nicotinate phosphoribosyltransferase: pncB (BruAb1_0109).
- Cob(I)alamin => Cobamide coenzyme. ATP + Cob(I)alamin <=> Triphosphate + Cobamide coenzyme (R01492, EC 2.5.1.17). Catalysed by cob(I)alamin adenosyltransferase: BruAb1_1951; cob(I)alamin adenosyltransferase: cobO.
- Pyridoxine <=> Pyridoxine phosphate. ATP + Pyridoxine <=> ADP + Pyridoxine phosphate (R01909, EC 2.7.1.35). Catalysed by pyridoxine kinase: BruAb1_1809.
- L-Cysteine => [Enzyme]-S-sulfanylcysteine. [Enzyme]-cysteine + L-Cysteine <=> [Enzyme]-S-sulfanylcysteine + L-Alanine (R07460, EC 2.8.1.7). Catalysed by cysteine desulfurase: BruAb1_0939.
- Reduced FMN => Dimethylbenzimidazole. Reduced FMN + Oxygen <=> Dimethylbenzimidazole + D-Erythrose 4-phosphate + H2O (R09083, EC 1.13.11.79). Catalysed by 5,6-dimethylbenzimidazole synthase: BruAb2_0994.
- 7,8-Dihydrobiopterin => Tetrahydrobiopterin. Tetrahydrobiopterin + NADP+ <=> 7,8-Dihydrobiopterin + NADPH + H+ (R11765, EC 1.5.1.3). Catalysed by dihydrofolate reductase: folA.
- THF-polyglutamate <=> THF-polyglutamate. ATP + THF-polyglutamate(n) + L-Glutamate <=> ADP + Orthophosphate + THF-polyglutamate(n+1) (R04241, EC 6.3.2.17). Catalysed by dihydrofolate synthase / folylpolyglutamate synthase: folC.

Other genes on the map
- BruAb2_0890: conserved hypothetical protein, hypothetical peptidase [K24843]

Modules complete in this genome
- Tetrahydrofolate biosynthesis, GTP => THF (M00126)
- Adenine ribonucleotide biosynthesis, IMP => ADP,ATP (M00049)
- Pyrimidine ribonucleotide biosynthesis, UMP => UDP/UTP,CDP/CTP (M00052)
- Glutathione biosynthesis, glutamate => glutathione (M00118)
- Coenzyme A biosynthesis, pantothenate => CoA (M00120)
- Biotin biosynthesis, pimeloyl-ACP/CoA => biotin (M00123)
- Lipoic acid biosynthesis, plants and bacteria, octanoyl-ACP => dihydrolipoyl-E2/H (M00881)
- Molybdenum cofactor biosynthesis, GTP => molybdenum cofactor (M00880)
